Biosynthesis of nucleotide sugars - Escherichia coli O104:H4 2009EL-2071 (EAEC)
KEGG pathway eso01250
Organism: Escherichia coli O104:H4 2009EL-2071 (EAEC) (Prokaryotes > Bacteria > Enterobacteria > Escherichia)
Derived from the reference map by orthology, which does not show that the pathway is active here.
Class: Pathway map

## UDP-MurNAc biosynthesis, Fru-6P => UDP-MurNAc (module M00995, complete in this genome)
(1) D-Fructose 6-phosphate => D-Glucosamine 6-phosphate. L-Glutamine + D-Fructose 6-phosphate <=> L-Glutamate + D-Glucosamine 6-phosphate (R00768, EC 2.6.1.16). Catalysed by glutamine---fructose-6-phosphate transaminase (isomerizing): O3O_00165.
(2) D-Glucosamine 6-phosphate => alpha-D-Glucosamine 1-phosphate. alpha-D-Glucosamine 1-phosphate <=> D-Glucosamine 6-phosphate (R02060, EC 5.4.2.10). Catalysed by phosphoglucosamine mutase: glmM (O3O_22585).
(3) alpha-D-Glucosamine 1-phosphate => N-Acetyl-alpha-D-glucosamine 1-phosphate. Acetyl-CoA + alpha-D-Glucosamine 1-phosphate <=> CoA + N-Acetyl-alpha-D-glucosamine 1-phosphate (R05332, EC 2.3.1.157). Catalysed by bifunctional UDP-N-acetylglucosamine pyrophosphorylase / glucosamine-1-phosphate N-acetyltransferase: glmU (O3O_00170).
(4) N-Acetyl-alpha-D-glucosamine 1-phosphate => UDP-N-acetyl-alpha-D-glucosamine. UTP + N-Acetyl-alpha-D-glucosamine 1-phosphate <=> Diphosphate + UDP-N-acetyl-alpha-D-glucosamine (R00416, EC 2.7.7.23). Catalysed by bifunctional UDP-N-acetylglucosamine pyrophosphorylase / glucosamine-1-phosphate N-acetyltransferase: glmU.
(5) UDP-N-acetyl-alpha-D-glucosamine => UDP-N-acetyl-3-(1-carboxyvinyl)-D-glucosamine. Phosphoenolpyruvate + UDP-N-acetyl-alpha-D-glucosamine <=> UDP-N-acetyl-3-(1-carboxyvinyl)-D-glucosamine + Orthophosphate (R00660, EC 2.5.1.7). Catalysed by UDP-N-acetylglucosamine 1-carboxyvinyltransferase: O3O_22650.
(6) UDP-N-acetyl-3-(1-carboxyvinyl)-D-glucosamine => UDP-N-acetylmuramate. UDP-N-acetylmuramate + NAD+ <=> UDP-N-acetyl-3-(1-carboxyvinyl)-D-glucosamine + NADH + H+ (R03191, EC 1.3.1.98). Catalysed by UDP-N-acetylmuramate dehydrogenase: murB (O3O_01365). Alternatively: UDP-N-acetylmuramate + NADP+ <=> UDP-N-acetyl-3-(1-carboxyvinyl)-D-glucosamine + NADPH + H+ (R03192, EC 1.3.1.98). Catalysed by UDP-N-acetylmuramate dehydrogenase: murB.

## ADP-LDmanHep biosynthesis, sedoheptulose-7P => ADP-LDmanHep (module M00064, complete in this genome)
(1) Sedoheptulose 7-phosphate <=> D-glycero-beta-D-manno-Heptose 7-phosphate (R05645, EC 5.3.1.28). Catalysed by D-sedoheptulose 7-phosphate isomerase: gmhA (O3O_05030).
(2) D-glycero-beta-D-manno-Heptose 7-phosphate => D-glycero-beta-D-manno-Heptose 1,7-bisphosphate. ATP + D-glycero-beta-D-manno-Heptose 7-phosphate <=> ADP + D-glycero-beta-D-manno-Heptose 1,7-bisphosphate (R05646, EC 2.7.1.167). Catalysed by D-beta-D-heptose 7-phosphate kinase / D-beta-D-heptose 1-phosphate adenosyltransferase: O3O_21955.
(3) D-glycero-beta-D-manno-Heptose 1,7-bisphosphate => D-glycero-beta-D-manno-Heptose 1-phosphate. D-glycero-beta-D-manno-Heptose 1,7-bisphosphate + H2O <=> D-glycero-beta-D-manno-Heptose 1-phosphate + Orthophosphate (R05647, EC 3.1.3.82). Catalysed by D-glycero-D-manno-heptose 1,7-bisphosphate phosphatase: O3O_04825.
(4) D-glycero-beta-D-manno-Heptose 1-phosphate => ADP-D-glycero-beta-D-manno-heptose. ATP + D-glycero-beta-D-manno-Heptose 1-phosphate <=> Diphosphate + ADP-D-glycero-beta-D-manno-heptose (R05644, EC 2.7.7.70). Catalysed by D-beta-D-heptose 7-phosphate kinase / D-beta-D-heptose 1-phosphate adenosyltransferase: O3O_21955.
(5) ADP-D-glycero-beta-D-manno-heptose <=> ADP-L-glycero-beta-D-manno-heptose (R05176, EC 5.1.3.20). Catalysed by ADP-L-glycero-D-manno-heptose 6-epimerase: rfaD (O3O_24940).

## CMP-KDO biosynthesis, ribulose-5P => CMP-KDO (module M00063, complete in this genome)
(1) D-Ribulose 5-phosphate => D-Arabinose 5-phosphate. D-Arabinose 5-phosphate <=> D-Ribulose 5-phosphate (R01530, EC 5.3.1.13). Catalysed by arabinose-5-phosphate isomerase: O3O_22690.
(2) D-Arabinose 5-phosphate => 3-Deoxy-D-manno-octulosonate 8-phosphate. 3-Deoxy-D-manno-octulosonate 8-phosphate + Orthophosphate <=> Phosphoenolpyruvate + D-Arabinose 5-phosphate + H2O (R03254, EC 2.5.1.55). Catalysed by 2-dehydro-3-deoxyphosphooctonate aldolase (KDO 8-P synthase): O3O_11040.
(3) 3-Deoxy-D-manno-octulosonate 8-phosphate => 3-Deoxy-D-manno-octulosonate. 3-Deoxy-D-manno-octulosonate 8-phosphate + H2O <=> 3-Deoxy-D-manno-octulosonate + Orthophosphate (R03350, EC 3.1.3.45). Catalysed by 3-deoxy-D-manno-octulosonate 8-phosphate phosphatase (KDO 8-P phosphatase): O3O_22695.
(4) 3-Deoxy-D-manno-octulosonate => CMP-3-deoxy-D-manno-octulosonate. CTP + 3-Deoxy-D-manno-octulosonate <=> Diphosphate + CMP-3-deoxy-D-manno-octulosonate (R03351, EC 2.7.7.38). Catalysed by 3-deoxy-manno-octulosonate cytidylyltransferase (CMP-KDO synthetase): O3O_08530.

## Und-P-alpha-L-Ara4N biosynthesis, UDP-Glc => UDP-L-Ara4FN => Und-P-alpha-L-Ara4N (module M00761, complete in this genome)
(1) UDP-glucose => UDP-glucuronate. UDP-glucose + H2O + 2 NAD+ <=> UDP-glucuronate + 2 NADH + 2 H+ (R00286, EC 1.1.1.22). Catalysed by UDPglucose 6-dehydrogenase: O3O_16345.
(2) UDP-glucuronate => UDP-L-Ara4O. UDP-glucuronate + NAD+ <=> UDP-L-Ara4O + CO2 + NADH + H+ (R07658, EC 1.1.1.305). Catalysed by UDP-4-amino-4-deoxy-L-arabinose formyltransferase / UDP-glucuronic acid dehydrogenase (UDP-4-keto-hexauronic acid decarboxylating): O3O_17420.
(3) UDP-L-Ara4O => UDP-L-Ara4N. UDP-L-Ara4O + L-Glutamate <=> UDP-L-Ara4N + 2-Oxoglutarate (R07659, EC 2.6.1.87). Catalysed by UDP-4-amino-4-deoxy-L-arabinose-oxoglutarate aminotransferase: O3O_17410.
(4) UDP-L-Ara4N => UDP-L-Ara4FN. 10-Formyltetrahydrofolate + UDP-L-Ara4N <=> Tetrahydrofolate + UDP-L-Ara4FN (R07660, EC 2.1.2.13). Catalysed by UDP-4-amino-4-deoxy-L-arabinose formyltransferase / UDP-glucuronic acid dehydrogenase (UDP-4-keto-hexauronic acid decarboxylating): O3O_17420.
(5) UDP-L-Ara4FN => Undecaprenyl phosphate alpha-L-Ara4FN. UDP-L-Ara4FN + di-trans,poly-cis-Undecaprenyl phosphate <=> Undecaprenyl phosphate alpha-L-Ara4FN + UDP (R07661, EC 2.4.2.53). Catalysed by undecaprenyl-phosphate 4-deoxy-4-formamido-L-arabinose transferase: O3O_17415.
(6) Undecaprenyl phosphate alpha-L-Ara4FN => Undecaprenyl phosphate alpha-L-Ara4N. Undecaprenyl phosphate alpha-L-Ara4FN + H2O <=> Undecaprenyl phosphate alpha-L-Ara4N + Formate (R07662, EC 3.5.1.-). Catalysed by undecaprenyl phosphate-alpha-L-ara4FN deformylase: O3O_17425.

## dTDP-D-Fuc4NAc biosynthesis, Glc-1P => dTDP-D-Fuc4NAc (module M01025, complete in this genome)
(1) D-Glucose 1-phosphate => dTDP-glucose. dTTP + D-Glucose 1-phosphate <=> Diphosphate + dTDP-glucose (R02328, EC 2.7.7.24). Catalysed by glucose-1-phosphate thymidylyltransferase: O3O_00420.
(2) dTDP-glucose => dTDP-4-oxo-6-deoxy-D-glucose. dTDP-glucose <=> dTDP-4-oxo-6-deoxy-D-glucose + H2O (R06513, EC 4.2.1.46). Catalysed by dTDP-glucose 4,6-dehydratase: O3O_00415.
(3) dTDP-4-oxo-6-deoxy-D-glucose => dTDP-4-amino-4,6-dideoxy-D-galactose. dTDP-4-amino-4,6-dideoxy-D-galactose + 2-Oxoglutarate <=> dTDP-4-oxo-6-deoxy-D-glucose + L-Glutamate (R04438, EC 2.6.1.59). Catalysed by dTDP-4-amino-4,6-dideoxygalactose transaminase: O3O_00430.
(4) dTDP-4-amino-4,6-dideoxy-D-galactose => dTDP-4-acetamido-4,6-dideoxy-alpha-D-galactose. Acetyl-CoA + dTDP-4-amino-4,6-dideoxy-D-galactose <=> CoA + dTDP-4-acetamido-4,6-dideoxy-alpha-D-galactose (R10142, EC 2.3.1.210). Catalysed by dTDP-4-amino-4,6-dideoxy-D-galactose acyltransferase: O3O_00425.

## UDP-Glc biosynthesis, Glc => UDP-Glc (module M00549, complete in this genome)
(1) alpha-D-Glucose => alpha-D-Glucose 6-phosphate. ATP + alpha-D-Glucose <=> ADP + alpha-D-Glucose 6-phosphate (R01786, EC 2.7.1.2). Catalysed by glucokinase: glk (O3O_18220).
(2) alpha-D-Glucose 6-phosphate => D-Glucose 1-phosphate. D-Glucose 1-phosphate <=> alpha-D-Glucose 6-phosphate (R00959, EC 5.4.2.2). Catalysed by phosphoglucomutase: O3O_07100.
(3) D-Glucose 1-phosphate => UDP-glucose. UTP + D-Glucose 1-phosphate <=> Diphosphate + UDP-glucose (R00289, EC 2.7.7.9). Catalysed by UTP--glucose-1-phosphate uridylyltransferase: O3O_11145, O3O_16400.

## CMP-Neu5Ac biosynthesis, bacteria, UDP-GlcNAc => CMP-Neu5Ac (module M00922, complete in this genome)
(1) UDP-N-acetyl-alpha-D-glucosamine => N-Acetyl-D-mannosamine. UDP-N-acetyl-alpha-D-glucosamine + H2O <=> N-Acetyl-D-mannosamine + UDP (R00414, EC 3.2.1.183). Catalysed by UDP-N-acetylglucosamine 2-epimerase (hydrolysing): O3O_16380.
(2) N-Acetyl-D-mannosamine => N-Acetylneuraminate. N-Acetylneuraminate + Orthophosphate <=> N-Acetyl-D-mannosamine + Phosphoenolpyruvate + H2O (R01804, EC 2.5.1.56). Catalysed by N-acetylneuraminate synthase: O3O_16390.
(3) N-Acetylneuraminate <=> CMP-N-acetylneuraminate. CTP + N-Acetylneuraminate <=> Diphosphate + CMP-N-acetylneuraminate (R01117, EC 2.7.7.43). Catalysed by N-acylneuraminate cytidylyltransferase: O3O_16385.

## GDP-Man biosynthesis, Fru-6P => GDP-Man (module M01000, complete in this genome)
(1) D-Fructose 6-phosphate <=> D-Mannose 6-phosphate. D-Mannose 6-phosphate <=> D-Fructose 6-phosphate (R00772, EC 5.3.1.8). Catalysed by mannose-6-phosphate isomerase: O3O_13465.
(2) D-Mannose 6-phosphate <=> D-Mannose 1-phosphate (R01818, EC 5.4.2.8). Catalysed by phosphomannomutase: O3O_16435.
(3) D-Mannose 1-phosphate => GDP-mannose. GTP + D-Mannose 1-phosphate <=> Diphosphate + GDP-mannose (R00885, EC 2.7.7.13). Catalysed by mannose-1-phosphate guanylyltransferase: cpsB (O3O_16440).

## UDP-Gal biosynthesis, Gal => UDP-Gal (module M00554, complete in this genome)
(1) alpha-D-Galactose => alpha-D-Galactose 1-phosphate. ATP + alpha-D-Galactose <=> ADP + alpha-D-Galactose 1-phosphate (R01092, EC 2.7.1.6). Catalysed by galactokinase: O3O_07405.
(2) alpha-D-Galactose 1-phosphate => UDP-alpha-D-galactose. UDP-glucose + alpha-D-Galactose 1-phosphate <=> D-Glucose 1-phosphate + UDP-alpha-D-galactose (R00955, EC 2.7.7.12). Catalysed by UDPglucose--hexose-1-phosphate uridylyltransferase: O3O_07410.

## GDP-L-Fuc biosynthesis, GDP-Man => GDP-L-Fuc (module M01016, complete in this genome)
(1) GDP-mannose => GDP-4-dehydro-6-deoxy-D-mannose. GDP-mannose <=> GDP-4-dehydro-6-deoxy-D-mannose + H2O (R00888, EC 4.2.1.47). Catalysed by GDPmannose 4,6-dehydratase: O3O_16460.
(2) GDP-4-dehydro-6-deoxy-D-mannose => GDP-L-fucose. GDP-L-fucose + NADP+ <=> GDP-4-dehydro-6-deoxy-D-mannose + NADPH + H+ (R05692, EC 1.1.1.271). Catalysed by GDP-L-fucose synthase: O3O_16455.

## UDP-ManNAcA biosynthesis, UDP-GlcNAc => UDP-ManNAcA (module M01014, complete in this genome)
(1) UDP-N-acetyl-alpha-D-glucosamine <=> UDP-N-acetyl-D-mannosamine (R00420, EC 5.1.3.14). Catalysed by UDP-N-acetylglucosamine 2-epimerase (non-hydrolysing): O3O_00405.
(2) UDP-N-acetyl-D-mannosamine => UDP-N-acetyl-D-mannosaminouronate. UDP-N-acetyl-D-mannosamine + 2 NAD+ + H2O <=> UDP-N-acetyl-D-mannosaminouronate + 2 NADH + 2 H+ (R03317, EC 1.1.1.336). Catalysed by UDP-N-acetyl-D-mannosaminuronic acid dehydrogenase: wecC (O3O_00410).

## GDP-DDmanHep biosynthesis, sedoheptulose-7P => GDP-DDmanHep (module M01028, partly present)
(1) Sedoheptulose 7-phosphate <=> D-glycero-alpha-D-manno-Heptose 7-phosphate (R09769, EC 5.3.1.28). Catalysed by D-sedoheptulose 7-phosphate isomerase: gmhA.
(2) D-glycero-alpha-D-manno-Heptose 7-phosphate => D-glycero-alpha-D-manno-Heptose 1,7-bisphosphate. Reaction R09770. No gene is listed for this step.
(3) D-glycero-alpha-D-manno-Heptose 1,7-bisphosphate => D-glycero-alpha-D-manno-Heptose 1-phosphate. D-glycero-alpha-D-manno-Heptose 1,7-bisphosphate + H2O <=> D-glycero-alpha-D-manno-Heptose 1-phosphate + Orthophosphate (R09771, EC 3.1.3.83). Catalysed by D-glycero-D-manno-heptose 1,7-bisphosphate phosphatase: O3O_04825.
(4) D-glycero-alpha-D-manno-Heptose 1-phosphate => GDP-D-glycero-alpha-D-manno-heptose. Reaction R09772. No gene is listed for this step.

## Further reactions
N-Acetyl-D-mannosamine 6-phosphate => N-Acetylneuraminate 9-phosphate. N-Acetylneuraminate 9-phosphate + Orthophosphate <=> N-Acetyl-D-mannosamine 6-phosphate + Phosphoenolpyruvate + H2O (R04435, EC 2.5.1.56). Catalysed by N-acetylneuraminate synthase: O3O_16390.
1,6-Anhydro-N-acetyl-beta-muramate => N-Acetylmuramic acid 6-phosphate. ATP + 1,6-Anhydro-N-acetyl-beta-muramate + H2O <=> ADP + N-Acetylmuramic acid 6-phosphate (R12755, EC 2.7.1.170). Catalysed by anhydro-N-acetylmuramic acid kinase: anmK (O3O_13605).
N-Acetyl-D-glucosamine => N-Acetyl-D-glucosamine 6-phosphate. ATP + N-Acetyl-D-glucosamine <=> ADP + N-Acetyl-D-glucosamine 6-phosphate (R01201, EC 2.7.1.59). Catalysed by N-acetylglucosamine kinase: O3O_10335.
UDP-glucose <=> UDP-alpha-D-galactose (R00291, EC 5.1.3.2). Catalysed by UDP-glucose 4-epimerase: O3O_07415.
D-Glucose 1-phosphate => ADP-glucose. ATP + D-Glucose 1-phosphate <=> Diphosphate + ADP-glucose (R00948, EC 2.7.7.27). Catalysed by glucose-1-phosphate adenylyltransferase: glgC (O3O_23750).
alpha-D-Glucose 6-phosphate <=> D-Fructose 6-phosphate (R13199, EC 5.3.1.9). Catalysed by glucose-6-phosphate isomerase: pgi (O3O_01605).
D-Fructose => D-Fructose 6-phosphate. ATP + D-Fructose <=> ADP + D-Fructose 6-phosphate (R00760, EC 2.7.1.4). Catalysed by fructokinase: O3O_05755, O3O_18075.

## Modules complete in this genome
CMP-KDO biosynthesis, ribulose-5P => CMP-KDO (M00063)
ADP-LDmanHep biosynthesis, sedoheptulose-7P => ADP-LDmanHep (M00064)
UDP-Glc biosynthesis, Glc => UDP-Glc (M00549)
Und-P-alpha-L-Ara4N biosynthesis, UDP-Glc => UDP-L-Ara4FN => Und-P-alpha-L-Ara4N (M00761)
UDP-Gal biosynthesis, Gal => UDP-Gal (M00554)
CMP-Neu5Ac biosynthesis, bacteria, UDP-GlcNAc => CMP-Neu5Ac (M00922)
UDP-GlcNAc biosynthesis, prokaryotes, Fru-6P => UDP-GlcNAc (M00909)
UDP-MurNAc biosynthesis, Fru-6P => UDP-MurNAc (M00995)
GDP-L-Fuc biosynthesis, GDP-Man => GDP-L-Fuc (M01016)
UDP-ManNAcA biosynthesis, UDP-GlcNAc => UDP-ManNAcA (M01014)
dTDP-D-Fuc4NAc biosynthesis, Glc-1P => dTDP-D-Fuc4NAc (M01025)
GDP-Man biosynthesis, Fru-6P => GDP-Man (M01000)
